Pathway: 2-Oxocarboxylic acid metabolism - Malurus melanocephalus (red-backed fairy wren)
KEGG pathway mmea01210
Organism: Malurus melanocephalus (red-backed fairy wren) (Eukaryotes > Animals > Birds > Passeriformes)
Projected from a reference pathway through KEGG orthologs, so not all of it need apply to this organism.
Class: Pathway map

Citrate cycle, first carbon oxidation, oxaloacetate => 2-oxoglutarate (module M00010, partly present)
1. Oxaloacetate + Acetyl-CoA => Citrate. Reaction R00351. No gene is listed for this step.
2. Citrate => Isocitrate. Citrate <=> cis-Aconitate + H2O (R01325, EC 4.2.1.3). Catalysed by aconitate hydratase: ACO1 (130577579), ACO2 (130588136). Then: Isocitrate <=> cis-Aconitate + H2O (R01900, EC 4.2.1.3). Catalysed by aconitate hydratase: ACO1, ACO2. Alternatively: Citrate <=> Isocitrate (R01324, EC 4.2.1.3). Catalysed by aconitate hydratase: ACO1, ACO2.
3. Isocitrate => 2-Oxoglutarate. Isocitrate + NADP+ <=> Oxalosuccinate + NADPH + H+ (R01899, EC 1.1.1.42). Catalysed by isocitrate dehydrogenase: IDH2 (130575814), IDH1 (130586182). Then: Oxalosuccinate <=> 2-Oxoglutarate + CO2 (R00268, EC 1.1.1.42). Catalysed by isocitrate dehydrogenase: IDH2, IDH1. Alternatively: Isocitrate + NADP+ <=> 2-Oxoglutarate + CO2 + NADPH + H+ (R00267, EC 1.1.1.42). Catalysed by isocitrate dehydrogenase: IDH2, IDH1. Alternatively: Isocitrate + NAD+ <=> 2-Oxoglutarate + CO2 + NADH + H+ (R00709, EC 1.1.1.41). Catalysed by isocitrate dehydrogenase (NAD+): IDH3A (130575039), IDH3B (130575467), IDH3G (130587781).

Further reactions
3-Methyl-2-oxobutanoic acid <=> L-Valine. L-Valine + 2-Oxoglutarate <=> 3-Methyl-2-oxobutanoic acid + L-Glutamate (R01214, EC 2.6.1.42). Catalysed by branched-chain amino acid aminotransferase: BCAT1 (130575560).
(S)-3-Methyl-2-oxopentanoic acid <=> L-Isoleucine. L-Isoleucine + 2-Oxoglutarate <=> (S)-3-Methyl-2-oxopentanoic acid + L-Glutamate (R02199, EC 2.6.1.42). Catalysed by branched-chain amino acid aminotransferase: BCAT1.
N-Acetylornithine => L-Ornithine. N-Acetylornithine + H2O <=> Acetate + L-Ornithine (R00669, EC 3.5.1.14). Catalysed by aminoacylase: ACY1 (130578572).
2-Oxoglutarate <=> L-Glutamate. L-Alanine + 2-Oxoglutarate <=> Pyruvate + L-Glutamate (R00258, EC 2.6.1.2). Catalysed by alanine transaminase: GPT2 (130579106).
Links 2-Oxoglutarate + L-Phenylalanine and L-Glutamate + Phenylpyruvate. L-Phenylalanine + 2-Oxoglutarate <=> Phenylpyruvate + L-Glutamate (R00694, EC 2.6.1.1). Catalysed by aspartate aminotransferase, cytoplasmic: GOT1 (130582181); aspartate aminotransferase, mitochondrial: GOT2 (130579583).
Links 2-Oxoglutarate + L-Tyrosine and L-Glutamate + 3-(4-Hydroxyphenyl)pyruvate. L-Tyrosine + 2-Oxoglutarate <=> 3-(4-Hydroxyphenyl)pyruvate + L-Glutamate (R00734, EC 2.6.1.1). Catalysed by aspartate aminotransferase, cytoplasmic: GOT1; aspartate aminotransferase, mitochondrial: GOT2.
2-Oxoglutarate => Succinyl-CoA. 2-Oxoglutarate + CoA + NAD+ <=> Succinyl-CoA + CO2 + NADH + H+ (R08549, EC 1.2.1.105). Catalysed by 2-oxoglutarate dehydrogenase E1 component: OGDHL (130576604), 130585277; dihydrolipoyl dehydrogenase: 130575847; 2-oxoglutarate dehydrogenase E2 component (dihydrolipoamide succinyltransferase): DLST (130577923).
2-Oxoadipate => Glutaryl-CoA. 2-Oxoadipate + CoA + NAD+ <=> Glutaryl-CoA + CO2 + NADH + H+ (R01933, EC 1.2.1.-). Catalysed by dihydrolipoyl dehydrogenase: 130575847; 2-oxoglutarate dehydrogenase E2 component (dihydrolipoamide succinyltransferase): DLST; 2-oxoadipate dehydrogenase E1 component: DHTKD1 (130585392).
2-Oxoadipate <=> L-2-Aminoadipate. L-2-Aminoadipate + 2-Oxoglutarate <=> 2-Oxoadipate + L-Glutamate (R01939, EC 2.6.1.39). Catalysed by kynurenine/2-aminoadipate aminotransferase: AADAT (130580434).
Pyruvate => Acetyl-CoA. Pyruvate + CoA + NAD+ <=> Acetyl-CoA + CO2 + NADH + H+ (R00209, EC 1.2.1.104). Catalysed by pyruvate dehydrogenase E1 component subunit alpha: 130587884, 130587886; pyruvate dehydrogenase E1 component subunit beta: PDHB (130589159); dihydrolipoyl dehydrogenase: 130575847; pyruvate dehydrogenase E2 component (dihydrolipoyllysine-residue acetyltransferase): DLAT (130585564).
3-Methyl-2-oxobutanoic acid => 2-Methylpropanoyl-CoA. 3-Methyl-2-oxobutanoic acid + CoA + NAD+ <=> 2-Methylpropanoyl-CoA + CO2 + NADH + H+ (R01210, EC 1.2.1.25). Catalysed by 2-oxoisovalerate dehydrogenase E1 component subunit beta: BCKDHB (130575525); dihydrolipoyl dehydrogenase: 130575847; 2-oxoisovalerate dehydrogenase E2 component (dihydrolipoyl transacylase): DBT (130572560).
2-Oxobutanoate <=> (S)-2-Aminobutanoate. (S)-2-Aminobutanoate + 2-Oxoglutarate <=> 2-Oxobutanoate + L-Glutamate (R10991, EC 2.6.1.42). Catalysed by branched-chain amino acid aminotransferase: BCAT1.
2-Oxobutanoate <=> (S)-2-Aminobutanoate. L-Alanine + 2-Oxobutanoate <=> Pyruvate + (S)-2-Aminobutanoate (R10992, EC 2.6.1.44). Catalysed by alanine-glyoxylate transaminase / (R)-3-amino-2-methylpropionate-pyruvate transaminase: AGXT2 (130572764).
(S)-3-Methyl-2-oxopentanoic acid => (S)-2-Methylbutanoyl-CoA. (S)-3-Methyl-2-oxopentanoic acid + CoA + NAD+ <=> (S)-2-Methylbutanoyl-CoA + CO2 + NADH + H+ (R03171, EC 1.2.1.25). Catalysed by 2-oxoisovalerate dehydrogenase E1 component subunit beta: BCKDHB; dihydrolipoyl dehydrogenase: 130575847; 2-oxoisovalerate dehydrogenase E2 component (dihydrolipoyl transacylase): DBT.
Oxaloacetate <=> L-Aspartate. L-Aspartate + 2-Oxoglutarate <=> Oxaloacetate + L-Glutamate (R00355, EC 2.6.1.1). Catalysed by aspartate aminotransferase, cytoplasmic: GOT1; aspartate aminotransferase, mitochondrial: GOT2.
4-Methyl-2-oxopentanoate <=> L-Leucine. L-Leucine + 2-Oxoglutarate <=> 4-Methyl-2-oxopentanoate + L-Glutamate (R01090, EC 2.6.1.42). Catalysed by branched-chain amino acid aminotransferase: BCAT1.
4-Methyl-2-oxopentanoate => 3-Methylbutanoyl-CoA. 4-Methyl-2-oxopentanoate + CoA + NAD+ <=> 3-Methylbutanoyl-CoA + CO2 + NADH + H+ (R01651, EC 1.2.1.25). Catalysed by 2-oxoisovalerate dehydrogenase E1 component subunit beta: BCKDHB; dihydrolipoyl dehydrogenase: 130575847; 2-oxoisovalerate dehydrogenase E2 component (dihydrolipoyl transacylase): DBT.
L-Alanine <=> Pyruvate. L-Alanine + Glyoxylate <=> Pyruvate + Glycine (R00369, EC 2.6.1.44). Catalysed by alanine-glyoxylate transaminase / (R)-3-amino-2-methylpropionate-pyruvate transaminase: AGXT2; alanine-glyoxylate transaminase / serine-glyoxylate transaminase / serine-pyruvate transaminase: AGXT (130586842).
Links 2-Oxo-5-methylthiopentanoic acid and Homomethionine. 2-Oxo-5-methylthiopentanoic acid + L-Amino acid <=> Homomethionine + 2-Oxo acid (R08622, EC 2.6.1.-). Catalysed by branched-chain amino acid aminotransferase: BCAT1.
Links 2-Oxo-6-methylthiohexanoic acid and Dihomomethionine. 2-Oxo-6-methylthiohexanoic acid + L-Amino acid <=> Dihomomethionine + 2-Oxo acid (R08626, EC 2.6.1.-). Catalysed by branched-chain amino acid aminotransferase: BCAT1.

Modules complete in this genome
Lysine degradation, lysine => saccharopine => acetoacetyl-CoA (M00032)
Citrate cycle, second carbon oxidation, 2-oxoglutarate => oxaloacetate (M00011)
Pyruvate oxidation, pyruvate => acetyl-CoA (M00307)
